Heme synthesis in Escherichia coli
Subsystem of Escherichia_coli_str_K_12_substr_MG1655.mat&Lactobacillus_plantarum_JDM1.mat (Aruldoss-Immanuel/Community_model), a genome-scale metabolic model of Escherichia coli. It holds 15 reactions and 9 genes.

reaction | equation | compartment | EC | gene rule | PMID
FCLTc_org1: Ferrochelatase, Cytosol | Fe2+ + Protoporphyrin => 2 H+ + Protoheme | unknownCompartment1 | - | 511145.12.peg.495_org1 | -
HEMEOS_org1: Heme O synthase | Farnesyl diphosphate + H2O + Protoheme => Heme O + Diphosphate | unknownCompartment1 | - | 511145.12.peg.445_org1 | -
G1SAT_org1: glutamate-1-semialdehyde aminotransferase | L-Glutamate 1-semialdehyde <=> 5-Amino-4-oxopentanoate | unknownCompartment1 | - | 511145.12.peg.160_org1 | -
PPBNGS_org1: Porphobilinogen Synthase | 2 5-Amino-4-oxopentanoate => 2 H2O + H+ + Porphobilinogen | unknownCompartment1 | - | 511145.12.peg.380_org1 | -
HMBS_org1: Hydroxymethylbilane Synthase | H2O + 4 Porphobilinogen => Hydroxymethylbilane + 4 Ammonium | unknownCompartment1 | - | 511145.12.peg.3920_org1 | -
UPP3S_org1: Uroporphyrinogen-Iii Synthase | Hydroxymethylbilane => H2O + Uroporphyrinogen III | unknownCompartment1 | - | 511145.12.peg.3919_org1 | -
UPPDC1_org1: Uroporphyrinogen Decarboxylase (Uroporphyrinogen Iii) | 4 H+ + Uroporphyrinogen III => 4 CO2 + Coproporphyrinogen III | unknownCompartment1 | - | 511145.12.peg.4111_org1 | -
CPPPGO_org1: Coproporphyrinogen Oxidase (O2 Required) | Coproporphyrinogen III + 2 H+ + O2 => 2 CO2 + 2 H2O + Protoporphyrinogen IX | unknownCompartment1 | - | 511145.12.peg.2531_org1 | -
UPPDC2b_org1: uroporphyrinogen decarboxylase (uroporphyrinogen I) | UroporphyrinogenI + 4 H+ => 4 CO2 + Coproporphyrinogen I | unknownCompartment1 | - | 511145.12.peg.4111_org1 | -
FCLTc_org2: Ferrochelatase, Cytosol | Fe2+ + Protoporphyrin => 2 H+ + Protoheme | unknownCompartment2 | - | 644042.15.peg.1119_org2 | -
G1SAT_org2: glutamate-1-semialdehyde aminotransferase | L-Glutamate 1-semialdehyde <=> 5-Amino-4-oxopentanoate | unknownCompartment2 | - | - | -
PPBNGS_org2: Porphobilinogen Synthase | 2 5-Amino-4-oxopentanoate => 2 H2O + H+ + Porphobilinogen | unknownCompartment2 | - | - | -
HMBS_org2: Hydroxymethylbilane Synthase | H2O + 4 Porphobilinogen => Hydroxymethylbilane + 4 Ammonium | unknownCompartment2 | - | - | -
UPP3S_org2: Uroporphyrinogen-Iii Synthase | Hydroxymethylbilane => H2O + Uroporphyrinogen III | unknownCompartment2 | - | - | -
UPPDC1_org2: Uroporphyrinogen Decarboxylase (Uroporphyrinogen Iii) | 4 H+ + Uroporphyrinogen III => 4 CO2 + Coproporphyrinogen III | unknownCompartment2 | - | - | -

Genes: 511145.12.peg.2531_org1, 511145.12.peg.495_org1, 511145.12.peg.160_org1, 511145.12.peg.445_org1, 511145.12.peg.3920_org1, 511145.12.peg.380_org1, 511145.12.peg.3919_org1, 511145.12.peg.4111_org1, 644042.15.peg.1119_org2